SRR9205982.asm1 (Gibbons-Lab/2021_microbiome_course_data): Terpenoid backbone biosynthesis
Organism: an organism or community that the file does not name
4 reactions and 3 genes.
The model file names no subsystems; reactions are grouped by the subsystem or pathway that their identifiers have in BiGG, VMH, KEGG or MetaCyc, so a group may be only a fragment of its pathway.

reaction | equation | compartment | EC | gene rule | PMID
GGTT: Geranylgeranyltranstransferase | Geranylgeranyl diphosphate + Isopentenyl diphosphate → All trans Pentaprenyl diphosphate + Diphosphate | cytosol | 2.5.1.81 | k141_69_117 or k141_79_60 | -
PPTT: Trans pentaprenyltranstransferase | Isopentenyl diphosphate + All trans Pentaprenyl diphosphate → All trans Hexaprenyl diphosphate + Diphosphate | cytosol | 2.5.1.- | k141_79_60 | -
MECDPDH4E | 2-C-methyl-D-erythritol 2,4-cyclodiphosphate + Reduced ferredoxin + H+ ⇌ Oxidized ferredoxin + 1-hydroxy-2-methyl-2-(E)-butenyl 4-diphosphate + H2O | cytosol | - | k141_69_126 | -
MECDPDH_syn: 2C-methyl-D-erythritol 2,4 cyclodiphosphate dehydratase | 2-C-methyl-D-erythritol 2,4-cyclodiphosphate + NADPH → 1-hydroxy-2-methyl-2-(E)-butenyl 4-diphosphate + H2O + NADP+ | cytosol | - | k141_69_126 | -

Genes: k141_69_117, k141_79_60, k141_69_126